A KEGG organism pathway
Organism: Helicobacter pylori UM066 (Prokaryotes > Bacteria > Campylobacterota > Helicobacter)
Derived from the reference map by orthology, which does not show that the pathway is active here.

[Reaction sequence 1]
(1) Pantothenate => D-4'-Phosphopantothenate. ATP + Pantothenate <=> ADP + D-4'-Phosphopantothenate (R03018, EC 2.7.1.33). Catalysed by type III pantothenate kinase: K751_05015.
(2) D-4'-Phosphopantothenate => (R)-4'-Phosphopantothenoyl-L-cysteine. CTP + D-4'-Phosphopantothenate + L-Cysteine <=> CMP + Diphosphate + (R)-4'-Phosphopantothenoyl-L-cysteine (R04231, EC 6.3.2.5). Catalysed by phosphopantothenoylcysteine decarboxylase / phosphopantothenate---cysteine ligase: K751_04925.
(3) (R)-4'-Phosphopantothenoyl-L-cysteine => Pantetheine 4'-phosphate. (R)-4'-Phosphopantothenoyl-L-cysteine <=> Pantetheine 4'-phosphate + CO2 (R03269, EC 4.1.1.36). Catalysed by phosphopantothenoylcysteine decarboxylase / phosphopantothenate---cysteine ligase: K751_04925.
(4) Pantetheine 4'-phosphate <=> Dephospho-CoA. ATP + Pantetheine 4'-phosphate <=> Diphosphate + Dephospho-CoA (R03035, EC 2.7.7.3). Catalysed by pantetheine-phosphate adenylyltransferase: K751_00400.
(5) Dephospho-CoA => CoA. ATP + Dephospho-CoA <=> ADP + CoA (R00130, EC 2.7.1.24). Catalysed by dephospho-CoA kinase: K751_04875.

[Reaction sequence 2 (genes listed for only part of it)]
(1) L-Valine <=> 3-Methyl-2-oxobutanoic acid. L-Valine + 2-Oxoglutarate <=> 3-Methyl-2-oxobutanoic acid + L-Glutamate (R01214, EC 2.6.1.42). Catalysed by branched-chain amino acid aminotransferase: K751_00435.
(2) 3-Methyl-2-oxobutanoic acid => 2-Dehydropantoate. 5,10-Methylenetetrahydrofolate + 3-Methyl-2-oxobutanoic acid + H2O <=> Tetrahydrofolate + 2-Dehydropantoate (R01226, EC 2.1.2.11). Catalysed by 3-methyl-2-oxobutanoate hydroxymethyltransferase: K751_05510.
(3) 2-Dehydropantoate <=> (R)-Pantoate. Reaction R02472. No gene is listed for this step.
(4) New starting compound: L-Aspartate => beta-Alanine. L-Aspartate <=> beta-Alanine + CO2 (R00489, EC 4.1.1.11). Catalysed by aspartate 1-decarboxylase: K751_00850.
(5) (R)-Pantoate + beta-Alanine => Pantothenate. ATP + (R)-Pantoate + beta-Alanine <=> AMP + Diphosphate + Pantothenate (R02473, EC 6.3.2.1). Catalysed by pantoate--beta-alanine ligase: K751_07730.

[Further reactions]
CoA + Apo-[acyl-carrier protein] => Acyl-carrier protein + Adenosine 3',5'-bisphosphate. CoA + Apo-[acyl-carrier protein] <=> Adenosine 3',5'-bisphosphate + Acyl-carrier protein (R01625, EC 2.7.8.7). Catalysed by holo-[acyl-carrier protein] synthase: K751_04725.
(S)-2-Acetolactate => (R)-2,3-Dihydroxy-3-methylbutanoate. (R)-2,3-Dihydroxy-3-methylbutanoate + NADP+ <=> (S)-2-Acetolactate + NADPH + H+ (R04439, EC 1.1.1.86). Catalysed by ketol-acid reductoisomerase: K751_09255.
Pantetheine => Pantetheine 4'-phosphate. ATP + Pantetheine <=> ADP + Pantetheine 4'-phosphate (R02971, EC 2.7.1.33). Catalysed by type III pantothenate kinase: K751_05015.
N-((R)-Pantothenoyl)-L-cysteine => (R)-4'-Phosphopantothenoyl-L-cysteine. ATP + N-((R)-Pantothenoyl)-L-cysteine <=> ADP + (R)-4'-Phosphopantothenoyl-L-cysteine (R04391, EC 2.7.1.33). Catalysed by type III pantothenate kinase: K751_05015.

The pathway described above: Pantothenate and CoA biosynthesis - Helicobacter pylori UM066
KEGG pathway hpyu00770
Class: Metabolism > Metabolism of cofactors and vitamins

[Modules complete in this genome]
Coenzyme A biosynthesis, pantothenate => CoA (M00120)
